# Two-component system - Glaesserella parasuis SH03
KEGG pathway hpas02020
Organism: Glaesserella parasuis SH03 (Prokaryotes > Bacteria > other Gammaproteobacteria > Glaesserella)
Genes are placed on KEGG's reference pathway by orthology. The organism may not use every step.
Class: Environmental Information Processing > Signal transduction

[Interactions and regulation (reference wiring, genes placed by orthology)]
* D-Glucose 6-phosphate is linked to JL26_06685 [uhpC] (relation type not given).
* JL26_06685 [uhpC] activates JL26_06690 [uhpB].
* JL26_06690 [uhpB] activates JL26_06695 [uhpA] by phosphorylation.
* JL26_06695 [uhpA] induces expression of uhpT.
* JL26_04325 [cpxA] activates JL26_04320 [cpxR] by phosphorylation.
* L-Noradrenaline/L-Adrenaline activates JL26_07645 [qseC].
* JL26_07645 [qseC] activates JL26_07650 [qseB] by phosphorylation.
* Ubiquinone/Menaquinone/2-Demethylmenaquinone inhibits JL26_03450 [arcB].
* JL26_03450 [arcB] activates JL26_09240 [arcA] by phosphorylation.
* glnD activates JL26_10850 [glnB].
* L-Noradrenaline/L-Adrenaline is linked to JL26_07645 [qseC] (relation type not given).

[Genes]
* JL26_04325: histidine kinase [K07640; EC 2.7.13.3]
* JL26_04320: transcriptional regulator [K07662]
* JL26_07645: sensor protein QseC [K07645; EC 2.7.13.3]
* JL26_07650: transcriptional regulator [K07666]
* JL26_03450: aerobic respiration control protein [K07648; EC 2.7.13.3]
* JL26_09240: TorR family transcriptional regulator [K07773]
* dnaA (JL26_09310): chromosomal replication initiation protein [K02313]
* JL26_07565: C4-dicarboxylate ABC transporter [K07792]
* JL26_09315: C4-dicarboxylate transporter [K07792]
* JL26_06095: fumarate reductase [K00244; EC 1.3.5.1]
* JL26_06090: fumarate reductase [K00245; EC 1.3.5.1]
* JL26_06085: fumarate reductase [K00246]
* JL26_06080: fumarate reductase [K00247]
* JL26_06685: MFS transporter [K07783]
* JL26_06690: histidine kinase [K07675; EC 2.7.13.3]
* JL26_06695: hypothetical protein [K07686]
* uhpT (JL26_06700): sugar phosphate antiporter [K07784]
* JL26_03540: carbon storage regulator [K03563]
* glnD (JL26_06465): protein-PII uridylyltransferase [K00990; EC 2.7.7.59]
* JL26_10850: hypothetical protein [K04751]
* glnA (JL26_09645): glutamine synthetase [K01915; EC 6.3.1.2]
* JL26_07705: cyclic AMP receptor protein [K10914]
* JL26_05730: cytochrome d terminal oxidase subunit 1 [K00425; EC 7.1.1.7]
* JL26_05725: cytochrome d ubiquinol oxidase subunit 2 [K00426; EC 7.1.1.7]
* JL26_05825: sugar transporter [K01991]
* JL26_05820: protein tyrosine phosphatase [K25307; EC 3.1.3.48]
* JL26_05815: tyrosine protein kinase [K16692; EC 2.7.10.3]
* JL26_10320: UDP-N-acetylglucosamine 2-epimerase [K01791; EC 5.1.3.14]
* JL26_10325: UDP-N-acetyl-D-mannosaminuronic acid dehydrogenase [K02472; EC 1.1.1.336]
